A KEGG organism pathway
Organism: Haloarcula marismortui ATCC 43049 (Prokaryotes > Archaea > Methanobacteriota > Haloarcula)
The steps and any description are KEGG's general ones. This genome's genes are matched to them by orthology.

[Genes]
cysE1 (pNG7330): serine acetyltransferase [K00640; EC 2.3.1.30]
cysE2 (rrnAC1087): serine acetyltransferase [K00640; EC 2.3.1.30]

This pathway is Exopolysaccharide biosynthesis - Haloarcula marismortui ATCC 43049.
KEGG pathway hma00543
Class: Metabolism > Glycan biosynthesis and metabolism
